One subsystem of AGORA2 Salmonella enterica subsp enterica serovar Typhimurium str STm2, a genome-scale metabolic model of Salmonella enterica subsp enterica serovar Typhimurium str STm2, version 2.01: 18 reactions and 25 genes.

1. L-aspartate oxidase, EC 1.4.3.16
   L-aspartate + Fumarate → H+ + Iminoaspartate + Succinate  (cytosol)

2. quinolinate synthase, EC 4.1.99.-
   Dihydroxyacetone phosphate + Iminoaspartate → 2 H2O + phosphate + quinolinate(2-)  (cytosol)
   Genes: 1218144.3.817.peg
   MetaNetX MNXR84092

3. Nicotinate-Nucleotide Diphosphorylase (Carboxylating), EC 2.4.2.19
   2 H+ + 5-Phospho-alpha-D-ribose 1-diphosphate + quinolinate(2-) → CO2 + Nicotinate D-ribonucleotide + Diphosphate  (cytosol)
   Genes: 1218144.3.170.peg
   Rhea 12736; KEGG R03348; MetaNetX MNXR101980

4. Nicotinate-Nucleotide Adenylyltransferase, EC 2.7.7.1, 2.7.7.18
   ATP + H+ + Nicotinate D-ribonucleotide → Deamino-NAD+ + Diphosphate  (cytosol)
   Genes: 1218144.3.707.peg
   Rhea 22863; KEGG R03005; MetaNetX MNXR101978

5. NAD synthase (nh3), EC 6.3.1.5, 6.3.5.1
   ATP + Deamino-NAD+ + Ammonium → AMP + H+ + NAD+ + Diphosphate  (cytosol)
   Genes: 1218144.3.1325.peg
   Rhea 21191; KEGG R00189; MetaNetX MNXR101897

6. NAD Synthase (Glutamine-Hydrolysing), EC 6.3.5.1
   ATP + Deamino-NAD+ + L-glutamine + H2O → AMP + L-glutamate + H+ + NAD+ + Diphosphate  (cytosol)
   Genes: WP_000970045.1
   Rhea 24387; KEGG R00257; MetaNetX MNXR97678

7. Nicotinate-nucleotide dimethylbenzimidazole phosphoribosyltransferase, EC 2.4.2.21
   5,6-Dimethylbenzimidazole + Nicotinate D-ribonucleotide → N1-(5-Phospho-alpha-D-ribosyl)-5,6-dimethylbenzimidazole + H+ + Nicotinate  (cytosol)
   Genes: WP_001193983.1 or B572_RS09145
   MetaNetX MNXR3837

8. NAPRTase, EC 2.4.2.11
   H+ + Nicotinate + 5-Phospho-alpha-D-ribose 1-diphosphate → Nicotinate D-ribonucleotide + Diphosphate  (cytosol)
   Genes: B572_RS21785 or WP_000191399.1
   MetaNetX MNXR101910

9. Nicotinate D-Ribonucleotide Phosphohydrolase, EC 3.1.3.-, 3.1.3.5
   H2O + Nicotinate D-ribonucleotide → Nicotinate D-ribonucleoside + phosphate  (cytosol)
   Genes: B572_RS01355 or B572_RS15525 or B572_RS05875
   Rhea 30938; KEGG R03346; MetaNetX MNXR102027

10. nucleotide phosphatase, EC 2.4.2.1
   H+ + Nicotinate + alpha-D-Ribose 1-phosphate ⇌ Nicotinate D-ribonucleoside + phosphate  (cytosol)
   Genes: B572_RS06205 or WP_000224870.1
   MetaNetX MNXR3856

11. L-aspartate oxidase, EC 1.4.3.16
   L-aspartate + O2 → Hydrogen peroxide + H+ + Iminoaspartate  (cytosol)
   Genes: 1218144.3.2797.peg or 1218144.3.2798.peg
   MetaNetX MNXR81767

12. NAD Kinase, EC 2.7.1.23
   ATP + NAD+ → ADP + H+ + NADP+  (cytosol)
   Genes: B572_RS16550
   Rhea 18632; KEGG R00104; MetaNetX MNXR101882

13. NAD kinase (dTTP), EC 2.7.1.23
   dTTP + NAD+ → dTDP + H+ + NADP+  (cytosol)
   Genes: B572_RS16550
   MetaNetX MNXR94325

14. nicotinamide-nucleotide adenylyltransferase, EC 2.7.7.1, 2.7.7.18
   ATP + H+ + NMN → NAD+ + Diphosphate  (cytosol)
   Genes: B572_RS06150 or B572_RS00570
   Rhea 21363; KEGG R00137; MetaNetX MNXR95841

15. NMN phosphatase, EC 3.1.3.2
   ADP + H+ + NMN → ATP + N-Ribosylnicotinamide  (cytosol)
   Genes: B572_RS06150 or B572_RS05815
   MetaNetX MNXR4644

16. Purine-Nucleoside Phosphorylase, EC 2.4.2.-, 2.4.2.1
   phosphate + N-Ribosylnicotinamide ⇌ H+ + Nicotinamide + alpha-D-Ribose 1-phosphate  (cytosol)
   Genes: B572_RS06205 or WP_000224870.1
   KEGG R02294; MetaNetX MNXR103048

17. nicotinamidase, EC 3.5.1.19
   H2O + Nicotinamide → Nicotinate + Ammonium  (cytosol)
   Genes: B572_RS10680
   MetaNetX MNXR83458

18. NAD(P) transhydrogenase (B-specific), EC 1.6.1.1
   NAD+ + NADPH ⇌ NADH + NADP+  (cytosol)
   Genes: (WP_001120789.1 or B572_RS15635) or B572_RS11660 or B572_RS11665
   MetaNetX MNXR3771

Genes: 1218144.3.2797.peg, 1218144.3.2798.peg, B572_RS16550, 1218144.3.1325.peg, WP_000970045.1, B572_RS21785, WP_000191399.1, B572_RS06150, B572_RS00570, B572_RS05815, B572_RS10680, 1218144.3.707.peg, WP_001193983.1, B572_RS09145, 1218144.3.170.peg, B572_RS06205, WP_000224870.1, B572_RS01355, B572_RS15525, B572_RS05875, 1218144.3.817.peg, WP_001120789.1, B572_RS15635, B572_RS11660, B572_RS11665

Subsystem: NAD metabolism